One subsystem of Model Exported from COBRA Toolbox (emilpaulitz/PCM), a genome-scale metabolic model of an organism or community that the file does not name: 8 reactions and 45 genes.

- alpha-D-Glucose 6-phosphate ⇌ 2 H+, proton + beta-D-glucose 6-phosphate in the chloroplast. alpha-D-Glucose 6-phosphate ketol-isomerase (EC 5.3.1.9, 5.1.3.15), encoded by LOC122000855 or LOC122005146 or LOC122019580 or lcl_NC_055986.1_prot_XP_042468059.1_937 or lcl_NC_055987.1_prot_XP_042432972.1_904 or lcl_NC_055998.1_prot_XP_042411261.1_462 or lcl_NC_055998.1_prot_XP_042411262.1_463 or lcl_NC_055998.1_prot_XP_042411263.1_464 or lcl_NC_055998.1_prot_XP_042411264.1_465 or lcl_NC_055999.1_prot_XP_042416006.1_532 or lcl_NC_055999.1_prot_XP_042416007.1_533 or lcl_NC_055999.1_prot_XP_042416008.1_534 or lcl_NC_055999.1_prot_XP_042416009.1_535 or lcl_NC_055999.1_prot_XP_042416010.1_536.
- ThPP, Thiamine pyrophosphate + 2 H+, proton + Xylulose 5-phosphate ⇌ Glyceraldehyde 3-phosphate + alpha,beta-Dihydroxyethyl-TPP in the chloroplast. D-xylulose-5-phosphate:thiamin diphosphate glycolaldehydetransferase; (EC 2.2.1.1), encoded by LOC122009226 or LOC122015827 or LOC122031681 or LOC122031844 or LOC122034215 or LOC122034272 or lcl_NC_056000.1_prot_XP_042421239.1_3759 or lcl_NC_056001.1_prot_XP_042428816.1_3598 or lcl_NC_056006.1_prot_XP_042446714.1_25 or lcl_NC_056007.1_prot_XP_042449296.1_24.
- 2 H+, proton + Glyceraldehyde 3-phosphate + Sedoheptulose 7-phosphate ⇌ D-Fructose 6-phosphate + Erythrose 4-phosphate in the chloroplast. sedoheptulose-7-phosphate:D-glyceraldehyde-3-phosphate glyceronetransferase (EC 2.2.1.2), encoded by LOC121992456 or LOC121996412.
- alpha-D-Glucose 6-phosphate ⇌ D-Fructose 6-phosphate in the chloroplast. alpha-D-Glucose 6-phosphate ketol-isomerase (EC 5.3.1.9), encoded by LOC122000855 or LOC122005146 or LOC122019580 or lcl_NC_055986.1_prot_XP_042468059.1_937 or lcl_NC_055987.1_prot_XP_042432972.1_904 or lcl_NC_055998.1_prot_XP_042411261.1_462 or lcl_NC_055998.1_prot_XP_042411262.1_463 or lcl_NC_055998.1_prot_XP_042411263.1_464 or lcl_NC_055998.1_prot_XP_042411264.1_465 or lcl_NC_055999.1_prot_XP_042416006.1_532 or lcl_NC_055999.1_prot_XP_042416007.1_533 or lcl_NC_055999.1_prot_XP_042416008.1_534 or lcl_NC_055999.1_prot_XP_042416009.1_535 or lcl_NC_055999.1_prot_XP_042416010.1_536.
- ThPP, Thiamine pyrophosphate + 2 H+, proton + Sedoheptulose 7-phosphate ⇌ D-Ribose 5-phosphate + alpha,beta-Dihydroxyethyl-TPP in the chloroplast. D-sedoheptulose-7-phosphate:thiamin diphosphate glycolaldehydetransferase (EC 2.2.1.1), encoded by LOC122009226 or LOC122015827 or LOC122031681 or LOC122031844 or LOC122034215 or LOC122034272 or lcl_NC_056000.1_prot_XP_042421239.1_3759 or lcl_NC_056001.1_prot_XP_042428816.1_3598 or lcl_NC_056006.1_prot_XP_042446714.1_25 or lcl_NC_056007.1_prot_XP_042449296.1_24.
- D-Ribose 5-phosphate ⇌ Ribulose 5-phosphate in the chloroplast. D-ribose-5-phosphate aldose-ketose-isomerase (EC 5.3.1.6), encoded by LOC121983784.
- Ribulose 5-phosphate ⇌ Xylulose 5-phosphate in the chloroplast. D-Ribulose-5-phosphate 3-epimerase (EC 5.1.3.1), encoded by LOC122019811 or LOC122025521 or lcl_NC_056002.1_prot_XP_042433286.1_474 or lcl_NC_056003.1_prot_XP_042440266.1_616.
- NADP+ + beta-D-glucose 6-phosphate → NADPH + H+, proton + Glucono-delta-lactone-6-phosphate in the chloroplast. beta-D-glucose-6-phosphate:NADP+ 1-oxoreductase (EC 1.1.1.49), encoded by LOC122021834 or LOC122025597 or LOC122026902 or LOC122041113 or LOC122041726 or LOC122045616 or LOC122046248 or lcl_NC_055988.1_prot_XP_042456634.1_1191 or lcl_NC_055988.1_prot_XP_042457442.1_2170 or lcl_NC_055989.1_prot_XP_042461851.1_1149 or lcl_NC_055989.1_prot_XP_042462793.1_2222 or lcl_NC_056002.1_prot_XP_042435936.1_2808 or lcl_NC_056003.1_prot_XP_042440365.1_3067 or lcl_NC_056004.1_prot_XP_042441564.1_1009.

Genes: LOC121983784, LOC122019811, LOC122025521, lcl_NC_056002.1_prot_XP_042433286.1_474, lcl_NC_056003.1_prot_XP_042440266.1_616, LOC122021834, LOC122025597, LOC122026902, LOC122041113, LOC122041726, LOC122045616, LOC122046248, lcl_NC_055988.1_prot_XP_042456634.1_1191, lcl_NC_055988.1_prot_XP_042457442.1_2170, lcl_NC_055989.1_prot_XP_042461851.1_1149, lcl_NC_055989.1_prot_XP_042462793.1_2222, lcl_NC_056002.1_prot_XP_042435936.1_2808, lcl_NC_056003.1_prot_XP_042440365.1_3067, lcl_NC_056004.1_prot_XP_042441564.1_1009, LOC122000855, LOC122005146, LOC122019580, lcl_NC_055986.1_prot_XP_042468059.1_937, lcl_NC_055987.1_prot_XP_042432972.1_904, lcl_NC_055998.1_prot_XP_042411261.1_462, lcl_NC_055998.1_prot_XP_042411262.1_463, lcl_NC_055998.1_prot_XP_042411263.1_464, lcl_NC_055998.1_prot_XP_042411264.1_465, lcl_NC_055999.1_prot_XP_042416006.1_532, lcl_NC_055999.1_prot_XP_042416007.1_533, lcl_NC_055999.1_prot_XP_042416008.1_534, lcl_NC_055999.1_prot_XP_042416009.1_535, lcl_NC_055999.1_prot_XP_042416010.1_536, LOC122009226, LOC122015827, LOC122031681, LOC122031844, LOC122034215, LOC122034272, lcl_NC_056000.1_prot_XP_042421239.1_3759, lcl_NC_056001.1_prot_XP_042428816.1_3598, lcl_NC_056006.1_prot_XP_042446714.1_25, lcl_NC_056007.1_prot_XP_042449296.1_24, LOC121992456, LOC121996412

Subsystem: Oxidative phosphate pentose cycle